A KEGG organism pathway
Organism: Salmonella enterica subsp. enterica serovar 4,[5],12:i:- 08-1736 (Prokaryotes > Bacteria > Enterobacteria > Salmonella)
Projected from a reference pathway through KEGG orthologs, so not all of it need apply to this organism.

Reaction sequence 1 (genes listed for only part of it)
Step 1: Tetrahydrofolate <=> 5,10-Methylenetetrahydrofolate. 5,10-Methylenetetrahydrofolate + Glycine + H2O <=> Tetrahydrofolate + L-Serine (R00945, EC 2.1.2.1). Catalysed by glycine hydroxymethyltransferase: glyA (SE451236_19000).
Step 2: 5,10-Methylenetetrahydrofolate <=> 5,10-Methenyltetrahydrofolate. 5,10-Methylenetetrahydrofolate + NADP+ <=> 5,10-Methenyltetrahydrofolate + NADPH (R01220, EC 1.5.1.5). Catalysed by methylenetetrahydrofolate dehydrogenase (NADP+) / methenyltetrahydrofolate cyclohydrolase: SE451236_08735.
Step 3: 5,10-Methenyltetrahydrofolate <=> 10-Formyltetrahydrofolate. 5,10-Methenyltetrahydrofolate + H2O <=> 10-Formyltetrahydrofolate + H+ (R01655, EC 3.5.4.9). Catalysed by methylenetetrahydrofolate dehydrogenase (NADP+) / methenyltetrahydrofolate cyclohydrolase: SE451236_08735.
Step 4: 10-Formyltetrahydrofolate <=> Tetrahydrofolate. Reaction R00943. No gene is listed for this step.

Further reactions
L-Methionine => S-Adenosyl-L-methionine. Orthophosphate + Diphosphate + S-Adenosyl-L-methionine <=> ATP + L-Methionine + H2O (R00177, EC 2.5.1.6). Catalysed by S-adenosylmethionine synthetase: SE451236_21565.
5-Methyltetrahydrofolate <=> Tetrahydrofolate. 5-Methyltetrahydrofolate + L-Homocysteine <=> Tetrahydrofolate + L-Methionine (R00946, EC 2.1.1.13). Catalysed by 5-methyltetrahydrofolate--homocysteine methyltransferase: metH (SE451236_03970).
Tetrahydrofolate <=> 5,10-Methylenetetrahydrofolate. [Protein]-S8-aminomethyldihydrolipoyllysine + Tetrahydrofolate <=> Dihydrolipoylprotein + 5,10-Methylenetetrahydrofolate + Ammonia (R04125, EC 2.1.2.10). Catalysed by glycine cleavage system T protein (aminomethyltransferase): gcvT (SE451236_21385).
5,10-Methylenetetrahydrofolate <=> Dihydrofolate. dUMP + 5,10-Methylenetetrahydrofolate <=> Dihydrofolate + dTMP (R02101, EC 2.1.1.45). Catalysed by thymidylate synthase: SE451236_21105.
Dihydrofolate <=> Tetrahydrofolate. Tetrahydrofolate + NAD+ <=> Dihydrofolate + NADH + H+ (R00936, EC 1.5.1.3). Catalysed by dihydrofolate reductase: folA (SE451236_06445).
Dihydrofolate <=> Tetrahydrofolate. Tetrahydrofolate + NADP+ <=> Dihydrofolate + NADPH + H+ (R00939, EC 1.5.1.3). Catalysed by dihydrofolate reductase: folA.
5,10-Methylenetetrahydrofolate => 5-Methyltetrahydrofolate. 5-Methyltetrahydrofolate + NAD+ <=> 5,10-Methylenetetrahydrofolate + NADH + H+ (R07168, EC 1.5.1.54). Catalysed by methylenetetrahydrofolate reductase (NADH): metF (SE451236_00355).
5,10-Methenyltetrahydrofolate => Folinic acid. Folinic acid <=> 5,10-Methenyltetrahydrofolate + H2O (R02300, EC 2.1.2.10). Catalysed by glycine cleavage system T protein (aminomethyltransferase): gcvT.
Folinic acid => 5,10-Methenyltetrahydrofolate. ATP + Folinic acid + H+ <=> ADP + Orthophosphate + 5,10-Methenyltetrahydrofolate (R02301, EC 6.3.3.2). Catalysed by 5-formyltetrahydrofolate cyclo-ligase: SE451236_21415.
5,10-Methenyltetrahydrofolate => Tetrahydrofolate. 5'-Phosphoribosylglycinamide + 5,10-Methenyltetrahydrofolate + H2O <=> 5'-Phosphoribosyl-N-formylglycinamide + Tetrahydrofolate (R04326, EC 2.1.2.2). Catalysed by phosphoribosylglycinamide formyltransferase 1: purN (SE451236_18730).
10-Formyltetrahydrofolate => Tetrahydrofolate. 10-Formyltetrahydrofolate + H2O <=> Formate + Tetrahydrofolate (R00944, EC 3.5.1.10). Catalysed by formyltetrahydrofolate deformylase: SE451236_14720.
10-Formyltetrahydrofolate <=> Tetrahydrofolate. 10-Formyltetrahydrofolate + 5'-Phosphoribosylglycinamide <=> Tetrahydrofolate + 5'-Phosphoribosyl-N-formylglycinamide (R04325, EC 2.1.2.2). Catalysed by phosphoribosylglycinamide formyltransferase 1: purN.
10-Formyltetrahydrofolate <=> Tetrahydrofolate. 10-Formyltetrahydrofolate + 1-(5'-Phosphoribosyl)-5-amino-4-imidazolecarboxamide <=> Tetrahydrofolate + 1-(5'-Phosphoribosyl)-5-formamido-4-imidazolecarboxamide (R04560, EC 2.1.2.3). Catalysed by phosphoribosylaminoimidazolecarboxamide formyltransferase / IMP cyclohydrolase: purH (SE451236_00020).
Folate => Tetrahydrofolate. Tetrahydrofolate + 2 NAD+ <=> Folate + 2 NADH + 2 H+ (R00937, EC 1.5.1.3). Catalysed by dihydrofolate reductase: folA.
Folate => Tetrahydrofolate. Tetrahydrofolate + 2 NADP+ <=> Folate + 2 NADPH + 2 H+ (R00940, EC 1.5.1.3). Catalysed by dihydrofolate reductase: folA.
Folate <=> Dihydrofolate. Dihydrofolate + NAD+ <=> Folate + NADH + H+ (R02235, EC 1.5.1.3). Catalysed by dihydrofolate reductase: folA.
Folate <=> Dihydrofolate. Dihydrofolate + NADP+ <=> Folate + NADPH + H+ (R02236, EC 1.5.1.3). Catalysed by dihydrofolate reductase: folA.

Other genes on the map
SE451236_21375: glycine dehydrogenase [K00281; EC 1.4.4.2]
SE451236_06790: dihydrolipoamide dehydrogenase [K00382; EC 1.8.1.4]
SE451236_21380: glycine cleavage system protein H [K02437]

Name of this pathway: One carbon pool by folate - Salmonella enterica subsp. enterica serovar 4,[5],12:i:- 08-1736
KEGG pathway seen00670
Class: Metabolism > Metabolism of cofactors and vitamins

Modules complete in this genome
Tetrahydrofolate biosynthesis, GTP => THF (M00126)
Glycine cleavage system (M00621)
